One subsystem of 1496.6007.PATRIC.KEGGprot.bhi (csbl/cdifficile_diet_interactions), a genome-scale metabolic model of an organism or community that the file does not name: 4 reactions and 9 genes.
The model file names no subsystems; reactions are grouped by the subsystem or pathway that their identifiers have in BiGG, VMH, KEGG or MetaCyc, so a group may be only a fragment of its pathway.
The model names genes by KEGG entries, such as rsc:RCFBP_11121. These are probably homologs, not this organism's own genes.

1. 4-Carboxymuconolactone carboxy-lyase, EC 4.1.1.44
   4-Carboxymuconolactone + H+ => 3-oxoadipate-enol-lactone + CO2  (cytosol)
   Genes: rsc:RCFBP_11121 or mhu:Mhun_2735

2. 4-Carboxymethylbut-3-en-4-olide enol-lactonohydrolase, EC 3.1.1.24
   3-oxoadipate-enol-lactone + H2O <=> 3-Oxoadipate + H+  (cytosol)
   Genes: fsu:Fisuc_1824 or hru:Halru_2066 or play:DNR44_016215 or bcl:ABC1120 or prt:AUC31_05655

3. 2-Hydroxymuconate-Semialdehyde Formylhydrolase, EC 3.7.1.9
   2-Hydroxymuconic semialdehyde + H2O => Formate + H+ + Oxopent-4-enoate  (cytosol)
   Genes: pnp:IJ22_48610

4. 2,5-Dihydro-5-oxofuran-2-acetate lyase (decyclizing), EC 5.5.1.1
   cis,cis-Muconate + H+ <=> (+)-Muconolactone  (cytosol)
   Genes: bkw:BkAM31D_16425

Genes: rsc:RCFBP_11121, mhu:Mhun_2735, fsu:Fisuc_1824, hru:Halru_2066, play:DNR44_016215, bcl:ABC1120, prt:AUC31_05655, pnp:IJ22_48610, bkw:BkAM31D_16425

Subsystem: Benzoate degradation